SRR9220275.asm1 (Gibbons-Lab/2021_microbiome_course_data): Starch and sucrose metabolism
Organism: an organism or community that the file does not name
10 reactions and 12 genes.
The model file names no subsystems; reactions are grouped by the subsystem or pathway that their identifiers have in BiGG, VMH, KEGG or MetaCyc, so a group may be only a fragment of its pathway.

1. 6PHBG_2
   Cellobiose 6 phosphate C12H21O14P + H2O -> D-Glucose 6-phosphate + D-Glucose + 2 H+  (cytosol)
   Genes: k141_23_22 or k141_23_23 or k141_54_52

2. Beta-fructofuranosidase (FFSD1r)
   H2O + Alpha,alpha'-Trehalose 6-phosphate <-> D-Fructose + D-Glucose 6-phosphate  (cytosol)
   Genes: k141_18_21

3. Maltose 6  phosphate glucosidase (MAL6PG), EC 3.2.1.122
   H2O + Maltose 6'-phosphate <-> D-Glucose 6-phosphate + D-Glucose  (cytosol)
   Genes: k141_18_21 or k141_23_22

4. Beta-glucosidase (BGLA), EC 3.2.1.21, 3.2.1.74
   Cellobiose + H2O <-> 2 D-Glucose  (cytosol)
   Genes: k141_42_56

5. Beta-glucoside kinase (BGLK)
   ATP + Cellobiose + H2O -> ADP + D-Glucose 6-phosphate + D-Glucose + H+  (cytosol)
   Genes: k141_23_69

6. FFSD_2
   H2O + Sucrose 6-phosphate -> Beta-D-fructose + D-Glucose 6-phosphate  (cytosol)
   Genes: k141_24_22

7. Alpha glucosidase (MALT), EC 3.2.1.20
   H2O + Maltose -> 2 D-Glucose  (cytosol)
   Genes: k141_18_93 or k141_83_166

8. Maltose phosphorylase (MPL), EC 2.4.1.8
   Maltose + Phosphate -> Beta D Glucose 1 phosphate + D-Glucose  (cytosol)
   Genes: k141_18_46

9. PGMT_2
   Beta D Glucose 1 phosphate -> D-Glucose 6-phosphate  (cytosol)
   Genes: k141_18_47

10. MNXR86162 (PEPA)
   Maltose + Phosphate -> H2O + Maltose 6'-phosphate  (cytosol)
   Genes: k141_54_87